AGORA2 Streptococcus pneumoniae GA07643: Vitamin B12 metabolism
Organism: Streptococcus pneumoniae GA07643
11 reactions and 1 gene.

- Adenosyl cobyrinate diamide + 4 ATP + 4 L-glutamine + 4 Water -> adenosyl-cobyric acid + 4 ADP + 4 L-glutamate + 4 proton + 4 hydrogenphosphate in the cytosol. adenosylcobyric acid synthase (glutamine-hydrolysing) (EC 6.3.5.10), encoded by 760755.3.1537.peg. MetaNetX MNXR81554.
- ATP + Cobinamide + proton <-> Adenosyl cobinamide + triphosphate(5-) in the cytosol. Cobinamide adenyltransferase (EC 2.5.1.17), no gene assigned. MetaNetX MNXR81868.
- Adenosyl cobinamide + ATP -> Adenosyl cobinamide phosphate + ADP + proton in the cytosol. Adenosyl cobinamide kinase (EC 2.7.1.156), no gene assigned. MetaNetX MNXR81559.
- Adenosyl cobinamide phosphate + GTP + proton -> Adenosine-GDP-cobinamide + Diphosphate in the cytosol. Adenosyl cobinamide phosphate guanyltransferase (EC 2.7.1.156), no gene assigned. MetaNetX MNXR356.
- Adenosine-GDP-cobinamide + N1-(alpha-D-ribosyl)-5,6-dimethylbenzimidazole -> Adenosylcobalamin + GMP + proton in the cytosol. Adenosylcobalamin 5-phosphate synthase (EC 3.1.3.73), no gene assigned. MetaNetX MNXR81563.
- 2 S-Adenosyl-L-methionine + Coproporphyrinogen III -> 2 Carbon dioxide + 2 5-Deoxyadenosine + 2 L-methionine + Protoporphyrinogen IX in the cytosol. Oxygen Independent coproporphyrinogen-III oxidase (EC 1.3.99.22), no gene assigned. MetaNetX MNXR1273.
- 3 Fumarate + Protoporphyrinogen IX -> Protoporphyrin + 3 Succinate in the cytosol. protoporphyrinogen oxidase (anaerobic) (EC 1.3.3.4), no gene assigned. MetaNetX MNXR69778.
- N1-(5-Phospho-alpha-D-ribosyl)-5,6-dimethylbenzimidazole + Water -> hydrogenphosphate + N1-(alpha-D-ribosyl)-5,6-dimethylbenzimidazole in the cytosol. alpha-ribazole 5-phosphate phosphatase (EC 3.1.3.-), no gene assigned. MetaNetX MNXR4671.
- 2 S-Adenosyl-L-methionine + Uroporphyrinogen III -> 2 S-Adenosyl-L-homocysteine + dihydrosirohydrochlorin + proton in the cytosol. uroporphyrinogen methyltransferase (EC 2.1.1.107), no gene assigned. MetaNetX MNXR5286.
- dihydrosirohydrochlorin + Nicotinamide adenine dinucleotide -> proton + Nicotinamide adenine dinucleotide - reduced + sirohydrochlorin in the cytosol. sirohydrochlorin dehydrogenase (NAD) (EC 1.3.1.76, 2.1.1.107), no gene assigned. MetaNetX MNXR69898.
- Fe2+ + sirohydrochlorin -> 3 proton + Siroheme in the cytosol. sirohydrochlorin ferrochelatase (EC 2.1.1.107, 1.3.1.76, 4.99.1.4), no gene assigned. MetaNetX MNXR69900.